One subsystem of SRR9221912.asm1 (Gibbons-Lab/2021_microbiome_course_data), a genome-scale metabolic model of an organism or community that the file does not name: 10 reactions and 6 genes.
The model file names no subsystems; reactions are grouped by the subsystem or pathway that their identifiers have in BiGG, VMH, KEGG or MetaCyc, so a group may be only a fragment of its pathway.

- N-Acetyl-D-mannosamine + H2O + Phosphoenolpyruvate ⇌ N-Acetylneuraminate + Phosphate in the cytosol. N-Acetylneuraminate pyruvate-lyase (EC 2.5.1.56), encoded by k141_47_578.
- H2O + Two linked disacharide pentapeptide and tripeptide murein units (uncrosslinked, middle of chain) → D-Alanine + Two linked disacharide tetrapeptide and tripeptide murein units (uncrosslinked, middle of chain) in the periplasm. Murein D,D-carboxypeptidase (murein5p3p) (periplasm) (EC 3.4.16.4), no gene assigned.
- 2 Undecaprenyl-diphospho-N-acetylmuramoyl-(N-acetylglucosamine)-L-ala-D-glu-meso-2,6-diaminopimeloyl-D-ala-D-ala [cytosol] → 2 H+ [cytosol] + Two linked disacharide pentapeptide murein units (uncrosslinked, middle of chain) [periplasm] + 2 Undecaprenyl diphosphate [cytosol]. Murein polymerizing transglycosylase, encoded by k141_11_38 or k141_25_15 or k141_28_108 or k141_28_109 or (k141_11_38 and k141_25_15) or (k141_11_38 and k141_28_108).
- Two linked disacharide pentapeptide murein units (uncrosslinked, middle of chain) → D-Alanine + Two disacharide linked murein units, pentapeptide crosslinked tetrapeptide (A2pm->D-ala) (middle of chain) in the periplasm. Murein crosslinking transpeptidase 1A:(A2pm->D-ala) (periplasm), encoded by k141_11_38 or k141_25_14 or (k141_11_38 and k141_25_14).
- H2O + Two disacharide linked murein units, pentapeptide crosslinked tetrapeptide (A2pm->D-ala) (middle of chain) → D-Alanyl-D-alanine + Two disacharide linked murein units, tripeptide crosslinked tetrapeptide (A2pm->D-ala) (middle of chain) in the periplasm. Murein L,D-carboxypeptidase (murein5px4p) (periplasm) (EC 3.4.17.13), no gene assigned.
- Two linked disacharide pentapeptide murein units (uncrosslinked, middle of chain) → D-Alanyl-D-alanine + Two disacharide linked murein units, pentapeptide corsslinked tripeptide (A2pm->A2pm) (middle of chain) in the periplasm. Murein crosslinking transpeptidase 1B:(A2pm->A2pm) (periplasm), encoded by k141_11_38 or k141_25_14.
- H2O + Two disacharide linked murein units, pentapeptide corsslinked tripeptide (A2pm->A2pm) (middle of chain) → D-Alanyl-D-alanine + Two disacharide linked murein units, tripeptide crosslinked tripeptide (A2pm->A2pm) (middle of chain) in the periplasm. Murein L,D-carboxypeptidase (murein5px3p) (periplasm) (EC 3.4.17.13), no gene assigned.
- Two linked disacharide pentapeptide murein units (uncrosslinked, middle of chain) [periplasm] + Undecaprenyl-diphospho-N-acetylmuramoyl-(N-acetylglucosamine)-L-ala-D-glu-meso-2,6-diaminopimeloyl-D-ala-D-ala [cytosol] → H+ [cytosol] + Three linked disacharide pentapeptide murein units (uncrosslinked, middle of chain) [periplasm] + Undecaprenyl diphosphate [cytosol]. Murein polymerizing transglycosylase 2 (three linked units), encoded by k141_11_38 or k141_25_15 or k141_28_108 or (k141_11_38 and k141_25_15) or (k141_11_38 and k141_28_108).
- Three linked disacharide pentapeptide murein units (uncrosslinked, middle of chain) → 2 D-Alanine + Three disacharide linked murein units (pentapeptide crosslinked tetrapeptide (A2pm->D-ala) tetrapeptide corsslinked tetrapeptide (A2pm->D-ala)) (middle of chain) in the periplasm. Murein crosslinking transpeptidase 1A:(A2pm->D-ala) (periplasm), encoded by k141_11_38 or k141_25_14 or (k141_11_38 and k141_25_14).
- H2O + Three disacharide linked murein units (pentapeptide crosslinked tetrapeptide (A2pm->D-ala) tetrapeptide corsslinked tetrapeptide (A2pm->D-ala)) (middle of chain) → D-Alanine + Three disacharide linked murein units (tetrapeptide crosslinked tetrapeptide (A2pm->D-ala) & tetrapeptide corsslinked tetrapeptide (A2pm->D-ala)) (middle of chain) in the periplasm. Murein D,D-carboxypeptidase (murein5px4px4p) (periplasm) (EC 3.4.16.4), no gene assigned.

Subsystem: Murein Biosynthesis